Cardiolipin Biosynthesis CL(16:1(9Z)/22:6(4Z,7Z,10Z,13Z,16Z,19Z)/22:6(4Z,7Z,10Z,13Z,16Z,19Z)/20:4(5Z,8Z,11Z,14Z)) (SMP0078123, PW079139)

Organism: Bos taurus
Category: Metabolic

Description:
Cardiolipin (CL) is an important component of the inner mitochondrial membrane where it constitutes about 20% of the total lipid composition. It is essential for the optimal function of numerous enzymes that are involved in mitochondrial energy metabolism. (Wikipedia) Cardiolipin biosynthesis occurs mainly in the mitochondria, but there also exists an alternative synthesis route for CDP-diacylglycerol that takes place in the endoplasmic reticulum. This second route may supplement this pathway. All membrane-localized enzymes are coloured dark green in the image. First, dihydroxyacetone phosphate (or glycerone phosphate) from glycolysis is used by the cytosolic enzyme glycerol-3-phosphate dehydrogenase [NAD(+)] to synthesize sn-glycerol 3-phosphate. Second, the mitochondrial outer membrane enzyme glycerol-3-phosphate acyltransferase esterifies an acyl-group to the sn-1 position of sn-glycerol 3-phosphate to form 1-acyl-sn-glycerol 3-phosphate (lysophosphatidic acid or LPA). Third, the enzyme 1-acyl-sn-glycerol-3-phosphate acyltransferase converts LPA into phosphatidic acid (PA or 1,2-diacyl-sn-glycerol 3-phosphate) by esterifying an acyl-group to the sn-2 position of the glycerol backbone. PA is then transferred to the inner mitochondrial membrane to continue cardiolipin synthesis. Fourth, magnesium-dependent phosphatidate cytidylyltransferase catalyzes the conversion of PA into CDP-diacylglycerol. Fifth, CDP-diacylglycerol--glycerol-3-phosphate 3-phosphatidyltransferase synthesizes phosphatidylglycerophosphate (PGP). Sixth, phosphatidylglycerophosphatase and protein-tyrosine phosphatase dephosphorylates PGP to form phosphatidylglycerol (PG). Last, cardiolipin synthase catalyzes the synthesis of cardiolipin by transferring a phosphatidyl group from a second CDP-diacylglycerol to PG. It requires a divalent metal cation cofactor.

Reactions:
1. NADH + Dihydroxyacetone phosphate + Hydrogen Ion => NAD + Glycerol 3-phosphate; catalyst: Glycerol-3-phosphate dehydrogenase [NAD(+)], cytoplasmic (GPD1)
2. Palmitoleyl-CoA + Glycerol 3-phosphate => Coenzyme A + LPA(16:1(9Z)/0:0); catalyst: Dihydroxyacetone phosphate acyltransferase (GNPAT)
3. Docosahexaenoyl-CoA + LPA(16:1(9Z)/0:0) => Coenzyme A + PA(16:1(9Z)/22:6(4Z,7Z,10Z,13Z,16Z,19Z)); catalyst: 1-acyl-sn-glycerol-3-phosphate acyltransferase delta (AGPAT4)
4. Transport: PA(16:1(9Z)/22:6(4Z,7Z,10Z,13Z,16Z,19Z)) [Mitochondrial Outer Membrane] => PA(16:1(9Z)/22:6(4Z,7Z,10Z,13Z,16Z,19Z)) [Mitochondrial Inner Membrane]
5. PA(16:1(9Z)/22:6(4Z,7Z,10Z,13Z,16Z,19Z)) + Cytidine triphosphate => CDP-DG(16:1(9Z)/22:6(4Z,7Z,10Z,13Z,16Z,19Z)) + Pyrophosphate; catalyst: Phosphatidate cytidylyltransferase 2 (CDS2); EC 2.7.7.41
6. CDP-DG(16:1(9Z)/22:6(4Z,7Z,10Z,13Z,16Z,19Z)) + Glycerol 3-phosphate => PGP(16:1(9Z)/22:6(4Z,7Z,10Z,13Z,16Z,19Z)) + Cytidine monophosphate; catalyst: CDP-diacylglycerol--glycerol-3-phosphate 3-phosphatidyltransferase, mitochondrial (PGS1); EC 2.7.8.5
7. PGP(16:1(9Z)/22:6(4Z,7Z,10Z,13Z,16Z,19Z)) + Water => PG(16:1(9Z)/22:6(4Z,7Z,10Z,13Z,16Z,19Z)) + Phosphate; catalyst: Protein tyrosine phosphatase, mitochondrial 1 (PTPMT1)
8. PG(16:1(9Z)/22:6(4Z,7Z,10Z,13Z,16Z,19Z)) + CDP-DG(22:6(4Z,7Z,10Z,13Z,16Z,19Z)/20:4(5Z,8Z,11Z,14Z)) => CL(16:1(9Z)/22:6(4Z,7Z,10Z,13Z,16Z,19Z)/22:6(4Z,7Z,10Z,13Z,16Z,19Z)/20:4(5Z,8Z,11Z,14Z)) + Cytidine monophosphate; catalyst: CRLS1 protein (CRLS1)

Linked pathways:
Glycolysis via Dihydroxyacetone phosphate

Proteins:
Glycerol-3-phosphate dehydrogenase [NAD(+)], cytoplasmic (GPD1, Q5EA88); Phosphatidate cytidylyltransferase 2 (CDS2, A0JNC1); Dihydroxyacetone phosphate acyltransferase (GNPAT, A4IF87); CDP-diacylglycerol--glycerol-3-phosphate 3-phosphatidyltransferase, mitochondrial (PGS1, Q2KJ28); CRLS1 protein (CRLS1, A5PJS7); Protein tyrosine phosphatase, mitochondrial 1 (PTPMT1, Q2NKZ7); 1-acyl-sn-glycerol-3-phosphate acyltransferase delta (AGPAT4, Q5E9R2)

Metabolites:
CDP-DG(16:1(9Z)/22:6(4Z,7Z,10Z,13Z,16Z,19Z)); CDP-DG(22:6(4Z,7Z,10Z,13Z,16Z,19Z)/20:4(5Z,8Z,11Z,14Z)); CL(16:1(9Z)/22:6(4Z,7Z,10Z,13Z,16Z,19Z)/22:6(4Z,7Z,10Z,13Z,16Z,19Z)/20:4(5Z,8Z,11Z,14Z)); Coenzyme A; Cytidine monophosphate; Cytidine triphosphate; Dihydroxyacetone phosphate; Docosahexaenoyl-CoA; Glycerol 3-phosphate; Hydrogen Ion; LPA(16:1(9Z)/0:0); NAD; NADH; PA(16:1(9Z)/22:6(4Z,7Z,10Z,13Z,16Z,19Z)); PG(16:1(9Z)/22:6(4Z,7Z,10Z,13Z,16Z,19Z)); PGP(16:1(9Z)/22:6(4Z,7Z,10Z,13Z,16Z,19Z)); Palmitoleyl-CoA; Phosphate; Pyrophosphate; Water